AGORA 1.03 Eggerthella lenta DSM 2243: Fatty acid oxidation
Organism: Eggerthella lenta DSM 2243
6 reactions and 4 genes.

1. Acetyl Coenzyme A Carboxylase (ACCOAC), EC 6.4.1.2
   Acetyl-CoA + ATP + Bicarbonate => ADP + proton + Malonyl-CoA + hydrogenphosphate  (cytosol)
   Genes: g.1738.peg.662

2. Malonyl Coenzyme A-Acp Transacylase (MCOATA), EC 2.3.1.-, 2.3.1.0, 2.3.1.39
   acyl carrier protein + Malonyl-CoA <=> Coenzyme A + Malonyl-[acyl-carrier protein]  (cytosol)
   Genes: g.1738.peg.2435

3. Acetyl Coenzyme A Acp Transacylase (ACOATA), EC 2.3.1.-, 2.3.1.179, 2.3.1.180
   acyl carrier protein + Acetyl-CoA <=> Acetyl-ACP + Coenzyme A  (cytosol)
   Genes: g.1738.peg.913 and unknown gene

4. Butyrobetainyl-CoA conversion to crotonobetainyl-CoA (BBTCOAOX)
   gamma-butyrobetainyl-CoA + Nicotinamide adenine dinucleotide <=> crotonobetainyl-CoA + proton + Nicotinamide adenine dinucleotide - reduced  (cytosol)

5. crotonobetainyl-CoA: carnitine CoA transferase (CRNCBCT), EC 2.8.3.21
   L-Carnitine + crotonobetainyl-CoA <=> L-Carnitinyl-CoA + crotonobetaine  (cytosol)
   Genes: g.1738.peg.2027

6. gamma-butyrobetainyl-CoA: carnitine CoA transferase (CRNBTCT), EC 2.8.3.21
   gamma-butyrobetainyl-CoA + L-Carnitine <=> L-Carnitinyl-CoA + gamma-butyrobetaine  (cytosol)